One subsystem of bin71.mdl (vicru93/Community-scale-metabolic-modelling-in-AD), a genome-scale metabolic model of an organism or community that the file does not name: 7 reactions and 24 genes.
The model file names no subsystems; reactions are grouped by the subsystem or pathway that their identifiers have in BiGG, VMH, KEGG or MetaCyc, so a group may be only a fragment of its pathway.

reaction | equation | compartment | EC | gene rule | PMID
oxaloacetate carboxy-lyase (pyruvate-forming) | Oxaloacetate + H+ -> CO2 + Pyruvate | cytosol | 4.1.1.3, 4.1.1.112, 1.1.1.40, 1.1.1.38 | bin71_SPAdes_re-assembly_contigs.fa_assembly.RAST.CDS.2303_mRNA and bin71_SPAdes_re-assembly_contigs.fa_assembly.RAST.CDS.2303 and bin71_SPAdes_re-assembly_contigs.fa_assembly.RAST.CDS.1317 and bin71_SPAdes_re-assembly_contigs.fa_assembly.RAST.CDS.1588_mRNA and bin71_SPAdes_re-assembly_contigs.fa_assembly.RAST.CDS.1588 and bin71_SPAdes_re-assembly_contigs.fa_assembly.RAST.CDS.123 and bin71_SPAdes_re-assembly_contigs.fa_assembly.RAST.CDS.1317_mRNA | -
(R)-Lactate:NAD+ oxidoreductase | NAD + D-Lactate <-> NADH + Pyruvate + H+ | cytosol | 1.1.1.28 | bin71_SPAdes_re-assembly_contigs.fa_assembly.RAST.CDS.1135 and bin71_SPAdes_re-assembly_contigs.fa_assembly.RAST.CDS.1135_mRNA | -
ATP:pyruvate,phosphate phosphotransferase | ATP + Phosphate + Pyruvate -> PPi + AMP + Phosphoenolpyruvate + 2 H+ | cytosol | 2.7.9.1 | bin71_SPAdes_re-assembly_contigs.fa_assembly.RAST.CDS.2201 and bin71_SPAdes_re-assembly_contigs.fa_assembly.RAST.CDS.861 and bin71_SPAdes_re-assembly_contigs.fa_assembly.RAST.CDS.861_mRNA and bin71_SPAdes_re-assembly_contigs.fa_assembly.RAST.CDS.2201_mRNA | -
Acetyl-CoA:formate C-acetyltransferase | CoA + Pyruvate -> Acetyl-CoA + Formate | cytosol | 2.3.1.54 | bin71_SPAdes_re-assembly_contigs.fa_assembly.RAST.CDS.1022_mRNA and bin71_SPAdes_re-assembly_contigs.fa_assembly.RAST.CDS.1259_mRNA and bin71_SPAdes_re-assembly_contigs.fa_assembly.RAST.CDS.1022 and bin71_SPAdes_re-assembly_contigs.fa_assembly.RAST.CDS.43_mRNA and bin71_SPAdes_re-assembly_contigs.fa_assembly.RAST.CDS.43 and bin71_SPAdes_re-assembly_contigs.fa_assembly.RAST.CDS.1259 | -
(S)-lactaldehyde:NAD+ oxidoreductase | H2O + NAD + L-Lactaldehyde <-> NADH + 2 H+ + L-Lactate | cytosol | 1.2.1.21, 1.2.1.-, 1.2.1.22 | bin71_SPAdes_re-assembly_contigs.fa_assembly.RAST.CDS.1864 and bin71_SPAdes_re-assembly_contigs.fa_assembly.RAST.CDS.1864_mRNA | -
Acetyl phosphate phosphohydrolase | H2O + Acetylphosphate -> Phosphate + Acetate + H+ | cytosol | 3.6.1.7 | bin71_SPAdes_re-assembly_contigs.fa_assembly.RAST.CDS.716 | -
(S)-Malate:NADP+ oxidoreductase(oxaloacetate-decarboxylating) | NADP + L-Malate -> NADPH + CO2 + Pyruvate | cytosol | 1.1.1.40 | bin71_SPAdes_re-assembly_contigs.fa_assembly.RAST.CDS.1848 and bin71_SPAdes_re-assembly_contigs.fa_assembly.RAST.CDS.1848_mRNA | -

Subsystem: Pyruvate metabolism